menaquinol-7 biosynthesis in an organism or community that the file does not name
Subsystem of GCF_000154205.1_ASM15420v1_genomic (zimmmermann-kogadeeva-group/GEMsembler), a genome-scale metabolic model of an organism or community that the file does not name. It holds 3 reactions and 1 gene.

1. rxn04674, EC 2.1.1.163
   S-Adenosyl-L-methionine + Demethylphylloquinone → H+ + S-Adenosyl-homocysteine + Vitamin K1  (cytosol)
   Genes: NZ_DS362220.1_73585_74319

2. S-adenosylmethione:2-demthylmenaquinole methyltransferase (menaquinone 8), EC 2.1.1.163
   S-Adenosyl-L-methionine + 2-Demethylmenaquinol 8 → H+ + S-Adenosyl-homocysteine + Menaquinol 8  (cytosol)
   Genes: NZ_DS362220.1_73585_74319

3. RXN-9220, EC 2.1.1.163
   S-Adenosyl-L-methionine + 2-[(2E,6E,10E,14E,18E)-3,7,11,15,19,23-hexamethyltetracosa-2,6,10,14,18,22-hexaen-1-yl]naphthalene-1,4-diol → H+ + S-Adenosyl-homocysteine + Menaquinol6  (cytosol)
   Genes: NZ_DS362220.1_73585_74319